One subsystem of GCF_964246375.1 (pascalaldo/bigg_models_data), a genome-scale metabolic model of an organism or community that the file does not name: 9 reactions and 7 genes.
The model file names no subsystems; reactions are grouped by the subsystem or pathway that their identifiers have in BiGG, VMH, KEGG or MetaCyc, so a group may be only a fragment of its pathway.

reaction | equation | compartment | EC | gene rule | PMID
Arabinose reductase | L-Arabinose + H+ + Nicotinamide adenine dinucleotide phosphate - reduced <=> L Arabinitol + Nicotinamide adenine dinucleotide phosphate | cytosol | 1.1.1.2, 1.1.1.21 | CLOINNGCF_964246375_20535 | -
Beta glucosidase  cellobiose | Cellobiose + H2O => 2 D-Glucose | extracellular space | 3.2.1.21, 3.2.1.74 | CLOINNGCF_964246375_05325 or CLOINNGCF_964246375_07680 | -
Beta glucosidase  methyl alpha D glucoside | H2O + Alpha Methyl D glucoside => D-Glucose + Methanol | extracellular space | 3.2.1.21 | CLOINNGCF_964246375_07680 | -
Beta glucosidase | H2O + Beta Methylglucoside => D-Glucose + Methanol | extracellular space | 3.2.1.21 | CLOINNGCF_964246375_07680 | -
Glyoxalate carboligase | 2 Glyoxylate + H+ => 2 Hydroxy 3 oxopropanoate + CO2 | cytosol | 4.1.1.47 | - | -
2 hydroxy 3 oxopropionate reductase  NAD | (R)-Glycerate + Nicotinamide adenine dinucleotide <=> 2 Hydroxy 3 oxopropanoate + H+ + Nicotinamide adenine dinucleotide - reduced | cytosol | 1.1.1.60 | CLOINNGCF_964246375_19760 | -
Inositol catabolic reactions  lumped | 2-Inosose + ATP => ADP + Dihydroxyacetone phosphate + 2 H+ + Malonate semialdehyde | cytosol | - | CLOINNGCF_964246375_12075 | -
B phosphoglucomutase | Beta D glucose 6 phosphate <=> Beta D Glucose 1 phosphate | cytosol | 5.4.2.6 | CLOINNGCF_964246375_07650 | -
Salicin 6 phosphate glucohydrolase | H2O + Salicin 6-phosphate => 2 Hydroxymethyl phenol + D-Glucose 6-phosphate | cytosol | 3.2.1.86 | CLOINNGCF_964246375_07680 or CLOINNGCF_964246375_07985 or (CLOINNGCF_964246375_07680 and CLOINNGCF_964246375_07985) | -

Genes: CLOINNGCF_964246375_20535, CLOINNGCF_964246375_05325, CLOINNGCF_964246375_07680, CLOINNGCF_964246375_19760, CLOINNGCF_964246375_12075, CLOINNGCF_964246375_07650, CLOINNGCF_964246375_07985

Subsystem: Carbohydrates and related molecules